A KEGG organism pathway
Organism: Sporomusa termitida (Prokaryotes > Bacteria > other Bacillota > Sporomusa)
Projected from a reference pathway through KEGG orthologs, so not all of it need apply to this organism.

Reaction sequence 1:
(1) Acetyl-[acyl-carrier protein] + Malonyl-[acyl-carrier protein] => Acetoacetyl-[acp]. Acetyl-[acyl-carrier protein] + Malonyl-[acyl-carrier protein] <=> Acetoacetyl-[acp] + CO2 + Acyl-carrier protein (R04355, EC 2.3.1.179). Catalysed by 3-oxoacyl-[acyl-carrier-protein] synthase II: fabF (SPTER_17520).
(2) Acetoacetyl-[acp] => (3R)-3-Hydroxybutanoyl-[acyl-carrier protein]. (3R)-3-Hydroxybutanoyl-[acyl-carrier protein] + NADP+ <=> Acetoacetyl-[acp] + NADPH + H+ (R04533, EC 1.1.1.100). Catalysed by 3-oxoacyl-[acyl-carrier protein] reductase: fabG_2 (SPTER_16020), fabG_3 (SPTER_17490), fabG_4 (SPTER_47350).
(3) (3R)-3-Hydroxybutanoyl-[acyl-carrier protein] => But-2-enoyl-[acyl-carrier protein]. (3R)-3-Hydroxybutanoyl-[acyl-carrier protein] <=> But-2-enoyl-[acyl-carrier protein] + H2O (R04428, EC 4.2.1.59). Catalysed by 3-hydroxyacyl-[acyl-carrier-protein] dehydratase: fabZ (SPTER_34920).
(4) But-2-enoyl-[acyl-carrier protein] => Butyryl-[acp]. Butyryl-[acp] + NAD+ <=> But-2-enoyl-[acyl-carrier protein] + NADH + H+ (R04429, EC 1.3.1.9). Catalysed by enoyl-[acyl-carrier protein] reductase II: SPTER_00020, SPTER_17470.
(5) Butyryl-[acp] + Malonyl-[acyl-carrier protein] => 3-Oxohexanoyl-[acp]. Butyryl-[acp] + Malonyl-[acyl-carrier protein] <=> 3-Oxohexanoyl-[acp] + CO2 + Acyl-carrier protein (R04952, EC 2.3.1.179). Catalysed by 3-oxoacyl-[acyl-carrier-protein] synthase II: fabF.
(6) 3-Oxohexanoyl-[acp] => (3R)-3-Hydroxyhexanoyl-[acyl-carrier protein]. (3R)-3-Hydroxyhexanoyl-[acyl-carrier protein] + NADP+ <=> 3-Oxohexanoyl-[acp] + NADPH + H+ (R04953, EC 1.1.1.100). Catalysed by 3-oxoacyl-[acyl-carrier protein] reductase: fabG_2, fabG_3, fabG_4.
(7) (3R)-3-Hydroxyhexanoyl-[acyl-carrier protein] => trans-Hex-2-enoyl-[acp]. (3R)-3-Hydroxyhexanoyl-[acyl-carrier protein] <=> trans-Hex-2-enoyl-[acp] + H2O (R04954, EC 4.2.1.59). Catalysed by 3-hydroxyacyl-[acyl-carrier-protein] dehydratase: fabZ.
(8) trans-Hex-2-enoyl-[acp] => Hexanoyl-[acp]. Hexanoyl-[acp] + NAD+ <=> trans-Hex-2-enoyl-[acp] + NADH + H+ (R04955, EC 1.3.1.9). Catalysed by enoyl-[acyl-carrier protein] reductase II: SPTER_00020, SPTER_17470.
(9) Hexanoyl-[acp] + Malonyl-[acyl-carrier protein] => 3-Oxooctanoyl-[acp]. Hexanoyl-[acp] + Malonyl-[acyl-carrier protein] <=> 3-Oxooctanoyl-[acp] + CO2 + Acyl-carrier protein (R04957, EC 2.3.1.179). Catalysed by 3-oxoacyl-[acyl-carrier-protein] synthase II: fabF.
(10) 3-Oxooctanoyl-[acp] => (3R)-3-Hydroxyoctanoyl-[acyl-carrier protein]. (3R)-3-Hydroxyoctanoyl-[acyl-carrier protein] + NADP+ <=> 3-Oxooctanoyl-[acp] + NADPH + H+ (R04536, EC 1.1.1.100). Catalysed by 3-oxoacyl-[acyl-carrier protein] reductase: fabG_2, fabG_3, fabG_4.
(11) (3R)-3-Hydroxyoctanoyl-[acyl-carrier protein] => trans-Oct-2-enoyl-[acp]. (3R)-3-Hydroxyoctanoyl-[acyl-carrier protein] <=> trans-Oct-2-enoyl-[acp] + H2O (R04537, EC 4.2.1.59). Catalysed by 3-hydroxyacyl-[acyl-carrier-protein] dehydratase: fabZ.
(12) trans-Oct-2-enoyl-[acp] => Octanoyl-[acp]. Octanoyl-[acp] + NAD+ <=> trans-Oct-2-enoyl-[acp] + NADH + H+ (R04958, EC 1.3.1.9). Catalysed by enoyl-[acyl-carrier protein] reductase II: SPTER_00020, SPTER_17470.
(13) Octanoyl-[acp] + Malonyl-[acyl-carrier protein] => 3-Oxodecanoyl-[acp]. Octanoyl-[acp] + Malonyl-[acyl-carrier protein] <=> 3-Oxodecanoyl-[acp] + CO2 + Acyl-carrier protein (R04960, EC 2.3.1.179). Catalysed by 3-oxoacyl-[acyl-carrier-protein] synthase II: fabF.
(14) 3-Oxodecanoyl-[acp] => (3R)-3-Hydroxydecanoyl-[acyl-carrier protein]. (3R)-3-Hydroxydecanoyl-[acyl-carrier protein] + NADP+ <=> 3-Oxodecanoyl-[acp] + NADPH (R04534, EC 1.1.1.100). Catalysed by 3-oxoacyl-[acyl-carrier protein] reductase: fabG_2, fabG_3, fabG_4.
(15) (3R)-3-Hydroxydecanoyl-[acyl-carrier protein] => trans-Dec-2-enoyl-[acp]. (3R)-3-Hydroxydecanoyl-[acyl-carrier protein] <=> trans-Dec-2-enoyl-[acp] + H2O (R04535, EC 4.2.1.59). Catalysed by 3-hydroxyacyl-[acyl-carrier-protein] dehydratase: fabZ.
(16) trans-Dec-2-enoyl-[acp] => Decanoyl-[acp]. Decanoyl-[acp] + NAD+ <=> trans-Dec-2-enoyl-[acp] + NADH + H+ (R04961, EC 1.3.1.9). Catalysed by enoyl-[acyl-carrier protein] reductase II: SPTER_00020, SPTER_17470.
(17) Decanoyl-[acp] + Malonyl-[acyl-carrier protein] => 3-Oxododecanoyl-[acp]. Decanoyl-[acp] + Malonyl-[acyl-carrier protein] <=> 3-Oxododecanoyl-[acp] + CO2 + Acyl-carrier protein (R04963, EC 2.3.1.179). Catalysed by 3-oxoacyl-[acyl-carrier-protein] synthase II: fabF.
(18) 3-Oxododecanoyl-[acp] => (3R)-3-Hydroxydodecanoyl-[acyl-carrier protein]. (3R)-3-Hydroxydodecanoyl-[acyl-carrier protein] + NADP+ <=> 3-Oxododecanoyl-[acp] + NADPH + H+ (R04964, EC 1.1.1.100). Catalysed by 3-oxoacyl-[acyl-carrier protein] reductase: fabG_2, fabG_3, fabG_4.
(19) (3R)-3-Hydroxydodecanoyl-[acyl-carrier protein] => trans-Dodec-2-enoyl-[acp]. (3R)-3-Hydroxydodecanoyl-[acyl-carrier protein] <=> trans-Dodec-2-enoyl-[acp] + H2O (R04965, EC 4.2.1.59). Catalysed by 3-hydroxyacyl-[acyl-carrier-protein] dehydratase: fabZ.
(20) trans-Dodec-2-enoyl-[acp] => Dodecanoyl-[acyl-carrier protein]. Dodecanoyl-[acyl-carrier protein] + NAD+ <=> trans-Dodec-2-enoyl-[acp] + NADH + H+ (R04724, EC 1.3.1.9). Catalysed by enoyl-[acyl-carrier protein] reductase II: SPTER_00020, SPTER_17470.
(21) Dodecanoyl-[acyl-carrier protein] + Malonyl-[acyl-carrier protein] => 3-Oxotetradecanoyl-[acp]. Dodecanoyl-[acyl-carrier protein] + Malonyl-[acyl-carrier protein] <=> 3-Oxotetradecanoyl-[acp] + CO2 + Acyl-carrier protein (R04726, EC 2.3.1.179). Catalysed by 3-oxoacyl-[acyl-carrier-protein] synthase II: fabF.
(22) 3-Oxotetradecanoyl-[acp] => (3R)-3-Hydroxytetradecanoyl-[acyl-carrier protein]. (3R)-3-Hydroxytetradecanoyl-[acyl-carrier protein] + NADP+ <=> 3-Oxotetradecanoyl-[acp] + NADPH + H+ (R04566, EC 1.1.1.100). Catalysed by 3-oxoacyl-[acyl-carrier protein] reductase: fabG_2, fabG_3, fabG_4.
(23) (3R)-3-Hydroxytetradecanoyl-[acyl-carrier protein] => trans-Tetradec-2-enoyl-[acp]. (3R)-3-Hydroxytetradecanoyl-[acyl-carrier protein] <=> trans-Tetradec-2-enoyl-[acp] + H2O (R04568, EC 4.2.1.59). Catalysed by 3-hydroxyacyl-[acyl-carrier-protein] dehydratase: fabZ.
(24) trans-Tetradec-2-enoyl-[acp] => Tetradecanoyl-[acp]. Tetradecanoyl-[acp] + NAD+ <=> trans-Tetradec-2-enoyl-[acp] + NADH + H+ (R04966, EC 1.3.1.9). Catalysed by enoyl-[acyl-carrier protein] reductase II: SPTER_00020, SPTER_17470.
(25) Tetradecanoyl-[acp] + Malonyl-[acyl-carrier protein] => 3-Oxohexadecanoyl-[acp]. Tetradecanoyl-[acp] + Malonyl-[acyl-carrier protein] <=> 3-Oxohexadecanoyl-[acp] + CO2 + Acyl-carrier protein (R04968, EC 2.3.1.179). Catalysed by 3-oxoacyl-[acyl-carrier-protein] synthase II: fabF.
(26) 3-Oxohexadecanoyl-[acp] => (3R)-3-Hydroxypalmitoyl-[acyl-carrier protein]. (3R)-3-Hydroxypalmitoyl-[acyl-carrier protein] + NADP+ <=> 3-Oxohexadecanoyl-[acp] + NADPH + H+ (R04543, EC 1.1.1.100). Catalysed by 3-oxoacyl-[acyl-carrier protein] reductase: fabG_2, fabG_3, fabG_4.
(27) (3R)-3-Hydroxypalmitoyl-[acyl-carrier protein] => trans-Hexadec-2-enoyl-[acp]. (3R)-3-Hydroxypalmitoyl-[acyl-carrier protein] <=> trans-Hexadec-2-enoyl-[acp] + H2O (R04544, EC 4.2.1.59). Catalysed by 3-hydroxyacyl-[acyl-carrier-protein] dehydratase: fabZ.
(28) trans-Hexadec-2-enoyl-[acp] => Hexadecanoyl-[acp]. Hexadecanoyl-[acp] + NAD+ <=> trans-Hexadec-2-enoyl-[acp] + NADH + H+ (R04969, EC 1.3.1.9). Catalysed by enoyl-[acyl-carrier protein] reductase II: SPTER_00020, SPTER_17470.

Reaction sequence 2 (genes listed for only part of it):
(1) Acetyl-CoA => Malonyl-CoA. ATP + Acetyl-CoA + HCO3- <=> ADP + Orthophosphate + Malonyl-CoA (R00742, EC 6.4.1.2). Catalysed by acetyl-CoA carboxylase, biotin carboxylase subunit: accC (SPTER_37640); acetyl-CoA carboxylase biotin carboxyl carrier protein: accB (SPTER_37670).
(2) Malonyl-CoA => Malonyl-[acyl-carrier protein]. Malonyl-CoA + Acyl-carrier protein <=> CoA + Malonyl-[acyl-carrier protein] (R01626, EC 2.3.1.39). Catalysed by [acyl-carrier-protein] S-malonyltransferase: fabD (SPTER_17480).
(3) From the substrate of step 1: Acetyl-CoA => Acetyl-[acyl-carrier protein]. Reaction R01624. No gene is listed for this step.
(4) Acetyl-[acyl-carrier protein] + Malonyl-[acyl-carrier protein] => Acetoacetyl-[acp]. Reaction R04355 (fabF), as in step 1 of reaction sequence 1.
Alternative to steps 3-4: Acetyl-CoA + Malonyl-[acyl-carrier protein] => Acetoacetyl-[acp]. Acetyl-CoA + Malonyl-[acyl-carrier protein] <=> Acetoacetyl-[acp] + CoA + CO2 (R10707, EC 2.3.1.180). Catalysed by 3-oxoacyl-[acyl-carrier-protein] synthase III: fabHA (SPTER_17460), fabH (SPTER_45770).

Further reactions:
Hexanoyl-CoA => trans-Hex-2-enoyl-CoA. Hexanoyl-CoA + FAD <=> trans-Hex-2-enoyl-CoA + FADH2 (R04751, EC 1.3.8.1). Catalysed by butyryl-CoA dehydrogenase: SPTER_02660, acdA_3 (SPTER_16130), acdA_5 (SPTER_32500), SPTER_47310.
3-Oxohexanoyl-CoA <=> Butanoyl-CoA + Acetyl-CoA. Acetyl-CoA + Butanoyl-CoA <=> CoA + 3-Oxohexanoyl-CoA (R01177, EC 2.3.1.9). Catalysed by acetyl-CoA C-acetyltransferase: thlA_1 (SPTER_02650), mmgA_1 (SPTER_16040), thlA_2 (SPTER_16120), thlA_3 (SPTER_25700), SPTER_25750, thlA_4 (SPTER_28470), SPTER_32390, thlA_6 (SPTER_39620), thlA_7 (SPTER_47320), mmgA_2 (SPTER_49560).
Butanoyl-CoA <=> Crotonoyl-CoA. Butanoyl-CoA + FAD <=> FADH2 + Crotonoyl-CoA (R01175, EC 1.3.8.1). Catalysed by butyryl-CoA dehydrogenase: SPTER_02660, acdA_3, acdA_5, SPTER_47310.
Acetoacetyl-CoA <=> Acetyl-CoA. 2 Acetyl-CoA <=> CoA + Acetoacetyl-CoA (R00238, EC 2.3.1.9). Catalysed by acetyl-CoA C-acetyltransferase: thlA_1, mmgA_1, thlA_2, thlA_3, SPTER_25750, thlA_4, SPTER_32390, thlA_6, thlA_7, mmgA_2.
Hexadecanoic acid => Palmitoyl-CoA. ATP + Hexadecanoic acid + CoA <=> AMP + Palmitoyl-CoA + Diphosphate (R01280, EC 6.2.1.3). Catalysed by long-chain-fatty-acid---CoA ligase: lcfB_1 (SPTER_09790), lcfB_2 (SPTER_41460).
Hexadecanoyl-[acp] => 3-Oxostearoyl-[acp]. Hexadecanoyl-[acp] + Malonyl-[acyl-carrier protein] <=> 3-Oxostearoyl-[acp] + Acyl-carrier protein + CO2 (R07762, EC 2.3.1.179). Catalysed by 3-oxoacyl-[acyl-carrier-protein] synthase II: fabF.
3-Oxostearoyl-[acp] => (3R)-3-Hydroxyoctadecanoyl-[acyl-carrier protein]. 3-Oxostearoyl-[acp] + NADPH + H+ <=> (3R)-3-Hydroxyoctadecanoyl-[acyl-carrier protein] + NADP+ (R07763, EC 1.1.1.100). Catalysed by 3-oxoacyl-[acyl-carrier protein] reductase: fabG_2, fabG_3, fabG_4.
(3R)-3-Hydroxyoctadecanoyl-[acyl-carrier protein] => (2E)-Octadecenoyl-[acp]. (3R)-3-Hydroxyoctadecanoyl-[acyl-carrier protein] <=> (2E)-Octadecenoyl-[acp] + H2O (R07764, EC 2.3.1.-, 4.2.1.-). Catalysed by 3-hydroxyacyl-[acyl-carrier-protein] dehydratase: fabZ.
(2E)-Octadecenoyl-[acp] => Octadecanoyl-[acyl-carrier protein]. (2E)-Octadecenoyl-[acp] + NADH + H+ <=> Octadecanoyl-[acyl-carrier protein] + NAD+ (R07765, EC 1.3.1.9). Catalysed by enoyl-[acyl-carrier protein] reductase II: SPTER_00020, SPTER_17470.

The pathway described above: Fatty acid metabolism - Sporomusa termitida
KEGG pathway sted01212
Class: Pathway map

Modules complete in this genome:
beta-Oxidation, acyl-CoA synthesis (M00086)
Fatty acid biosynthesis, elongation (M00083)
